AGORA2 Staphylococcus aureus subsp aureus 333: Starch and sucrose metabolism
Organism: Staphylococcus aureus subsp aureus 333
5 reactions and 3 genes.

reaction | equation | compartment | EC | gene rule | PMID
beta-fructofuranosidase | H2O + Sucrose 6-phosphate → D-Fructose + D-Glucose 6-phosphate | cytosol | 3.2.1.26 | - | -
Alpha-Glucosidase | H2O + Maltose → 2 D-glucose | cytosol | 3.2.1.20 | B704_RS0107365 | -
maltose-6-phosphate hydrolase | H2O + Maltose 6-phosphate → D-Glucose 6-phosphate + D-glucose | cytosol | 3.2.1.122 | - | -
maltose O-acetyltransferase | Acetyl-CoA + Maltose ⇌ Acetyl-maltose + CoA | cytosol | 2.3.1.79 | B704_RS0100770 | -
trehalose-6-phosphate hydrolase | H2O + alpha,alpha-Trehalose 6-phosphate → D-Glucose 6-phosphate + D-glucose | cytosol | 3.2.1.93 | B704_RS0108930 | -

Genes: B704_RS0107365, B704_RS0100770, B704_RS0108930